Steroid hormone biosynthesis in Cupriavidus necator (strain ATCC 43291 / DSM 13513 / N-1)
Subsystem of Path2Models BMID000000140972, a genome-scale metabolic model of Cupriavidus necator (strain ATCC 43291 / DSM 13513 / N-1). It holds 14 reactions and 7 genes.
The model assigns no subsystems; reactions are grouped by the KEGG pathway of their KEGG reaction, so a group may be only a fragment of its pathway. Arrows are two-way because the pipeline did not curate directions.

reaction | equation | compartment | EC | gene rule | PMID
17alpha-Hydroxypregnenolone:NAD+ 3-oxidoreductase | H(+) + NADH(2-) + 17alpha-hydroxyprogesterone <=> 17alpha-hydroxypregnenolone + NAD(+) | intracellular | 1.1.1.145, 5.3.3.1 | CNE_RS20785 | -
Testosterone:NAD+ 17-oxidoreductase | H(+) + NADH(2-) + androstenedione <=> testosterone + NAD(+) | intracellular | 1.1.1.239, 1.1.1.51, 1.1.1.62, 1.1.1.63 | CNE_RS20985 | -
3beta-Hydroxyandrost-5-en-17-one:NAD+ 3-oxidoreductase/delta5-delta-4 isomerase | H(+) + NADH(2-) + androstenedione <=> dehydroepiandrosterone + NAD(+) | intracellular | 1.1.1.145, 5.3.3.1 | CNE_RS20785 | -
Estradiol-17beta:NAD+ 17-oxidoreductase | H(+) + NADH(2-) + estrone <=> 17beta-estradiol + NAD(+) | intracellular | 1.1.1.51, 1.1.1.62 | CNE_RS20985 | -
Estradiol-17beta:NADP+ 17-oxidoreductase | H(+) + estrone + NADPH <=> 17beta-estradiol + NADP(+) | intracellular | 1.1.1.51, 1.1.1.62 | CNE_RS20985 or MetaCyc_GH0Z_6427_MONOMER | -
19-oxotestosterone,reduced-flavoprotein:oxygen oxidoreductase (aromatizing, formate-forming) | H2O + an oxidized flavoprotein + 17beta-estradiol + formate <=> a reduced flavoprotein + 19-oxo-testosterone + dioxygen | intracellular | 1.14.14.1 | MetaCyc_GH0Z_4659_MONOMER | -
19-oxoandrostenedione,reduced-flavoprotein:oxygen oxidoreductase (aromatizing, formate-forming) | H2O + an oxidized flavoprotein + estrone + formate <=> a reduced flavoprotein + 3,17-dioxoandrost-4-en-19-al + dioxygen | intracellular | 1.14.14.1 | MetaCyc_GH0Z_4659_MONOMER | -
19-hydroxyandrostenedione,reduced-flavoprotein:oxygen 19-oxidoreductase | 2 H2O + an oxidized flavoprotein + 3,17-dioxoandrost-4-en-19-al <=> a reduced flavoprotein + dioxygen + 19-hydroxyandrost-4-ene-3,17-dione | intracellular | 1.14.14.1 | MetaCyc_GH0Z_4659_MONOMER | -
19-hydroxytestosterone,reduced-flavoprotein:oxygen 19-oxidoreductase | 2 H2O + an oxidized flavoprotein + 19-oxo-testosterone <=> a reduced flavoprotein + 19-hydroxytestosterone + dioxygen | intracellular | 1.14.14.1 | MetaCyc_GH0Z_4659_MONOMER | -
androstenedione,reduced-flavoprotein:oxygen 19-oxidoreductase | H2O + an oxidized flavoprotein + 19-hydroxyandrost-4-ene-3,17-dione <=> a reduced flavoprotein + androstenedione + dioxygen | intracellular | 1.14.14.1 | MetaCyc_GH0Z_4659_MONOMER | -
testosterone,reduced-flavoprotein:oxygen 19-oxidoreductase | H2O + an oxidized flavoprotein + 19-hydroxytestosterone <=> a reduced flavoprotein + testosterone + dioxygen | intracellular | 1.14.14.1 | MetaCyc_GH0Z_4659_MONOMER | -
Testosterone:NADP+ 17-oxidoreductase | H(+) + androstenedione + NADPH <=> testosterone + NADP(+) | intracellular | 1.1.1.239, 1.1.1.51, 1.1.1.62, 1.1.1.63, 1.1.1.64 | CNE_RS20985 or MetaCyc_GH0Z_6564_MONOMER or MetaCyc_GH0Z_4284_MONOMER or MetaCyc_GH0Z_4291_MONOMER | -
Androsterone:NADP+ oxidoreductase | H(+) + 5alpha-androstane-3,17-dione + NADPH <=> NADP(+) + androsterone | intracellular | 1.1.1.209, 1.1.1.213, 1.1.1.50 | - | -
Pregnenolone:NAD+ 3-oxidoreductase | H(+) + NADH(2-) + progesterone <=> pregnenolone + NAD(+) | intracellular | 1.1.1.145, 1.1.1.51, 5.3.3.1 | CNE_RS20785 | -

Genes: CNE_RS20985, MetaCyc_GH0Z_6564_MONOMER, MetaCyc_GH0Z_4284_MONOMER, MetaCyc_GH0Z_4291_MONOMER, CNE_RS20785, MetaCyc_GH0Z_6427_MONOMER, MetaCyc_GH0Z_4659_MONOMER